2702.177 (emmamglass/Gardnerella_Pangenome): Aminoacyl-tRNA biosynthesis
Organism: Gardnerella vaginalis
22 reactions and 24 genes.
The model file names no subsystems; reactions are grouped by the subsystem or pathway that their identifiers have in BiGG, VMH, KEGG or MetaCyc, so a group may be only a fragment of its pathway.
Gene identifiers with a prefix, such as gva:HMPREF0424_0671, appear to be sequence matches in KEGG and can belong to other species.

reaction | equation | compartment | EC | gene rule | PMID
L-Phenylalanine:tRNA(Ala) ligase (AMP-forming) | L-Phenylalanine + tRNA(Phe) + ATP <-> L-Phenylalanyl-tRNA(Phe) + PPi + AMP + H+ | cytosol | 6.1.1.20 | gva:HMPREF0424_0671 or gva:HMPREF0424_0672 | -
L-Lysine:tRNALys ligase (AMP-forming) | L-Lysine + tRNA(Lys) + ATP <-> L-Lysyl-tRNA + PPi + AMP | cytosol | 6.1.1.6 | gvg:HMPREF0421_20537 or mll:B1R94_14850 | -
L-Valine:tRNAVal ligase (AMP-forming) | L-Valine + tRNA(Val) + ATP <-> L-Valyl-tRNA(Val) + PPi + AMP + H+ | cytosol | 6.1.1.9 | gva:HMPREF0424_0192 | -
L-Serine:tRNA(Ser) ligase (AMP-forming) | tRNA(Ser) + ATP + L-Serine <-> L-Seryl-tRNA(Ser) + PPi + AMP + 2 H+ | cytosol | 6.1.1.11 | gvg:HMPREF0421_20415 | -
L-Tryptophan -tRNA(Trp) ligase (AMP-forming) | L-Tryptophan + tRNA(Trp) + ATP <-> L-Tryptophanyl-tRNA(Trp) + PPi + AMP + H+ | cytosol | 6.1.1.2 | gva:HMPREF0424_0020 | -
Isoleucyl-tRNA synthetase | L-Isoleucine + tRNA(Ile) + ATP <-> L-Isoleucyl-tRNA(Ile) + PPi + AMP + H+ | cytosol | 6.1.1.5 | gva:HMPREF0424_0433 | -
L-Tyrosine:tRNA(Tyr) ligase (AMP-forming) | tRNA(Tyr) + ATP + L-Tyrosine <-> L-Tyrosyl-tRNA(Tyr) + PPi + AMP + H+ | cytosol | 6.1.1.1 | gva:HMPREF0424_0676 | -
Aspartyl-tRNA synthetase | tRNA(Asp) + ATP + L-Aspartate <-> L-Aspartyl-tRNA(Asp) + PPi + AMP + H+ | cytosol | 6.1.1.12, 6.1.1.23 | sna:Snas_2521 or gva:HMPREF0424_0785 | -
Alanine---Trna Ligase | tRNA(Ala) + ATP + L-Alanine <-> L-Alanyl-tRNA + PPi + AMP + H+ | cytosol | 6.1.1.7 | gva:HMPREF0424_0375 | -
L-Methionine:tRNAMet ligase (AMP-forming) | tRNA(Met) + ATP + L-Methionine <-> PPi + AMP + H+ + L-Methionyl-tRNA | cytosol | 6.1.1.10 | gva:HMPREF0424_1256 | -
L-Methionine:tRNAMet ligase (AMP-forming) | tRNA(Met) + ATP + L-Methionine <-> L-Methionyl-tRNA + PPi + AMP + H+ | cytosol | 6.1.1.10 | - | -
Glycine:tRNA(Gly) ligase (AMP-forming) | tRNA(Gly) + ATP + Glycine <-> Glycyl-tRNA(Gly) + PPi + AMP + H+ | cytosol | 6.1.1.14 | gva:HMPREF0424_0454 | -
Arginyl-tRNA synthetase | tRNA(Arg) + ATP + L-Arginine <-> L-Arginyl-tRNA + PPi + AMP + H+ | cytosol | 6.1.1.19 | gvg:HMPREF0421_21318 | -
L-Leucine:tRNA(Leu) ligase (AMP-forming) | L-Leucine + tRNA(Leu) + ATP <-> L-Leucyl-tRNA + PPi + AMP + H+ | cytosol | 6.1.1.4 | gva:HMPREF0424_0944 | -
L-Threonine:tRNA(Thr) ligase (AMP-forming) | tRNA(Thr) + ATP + L-Threonine <-> L-Threonyl-tRNA(Thr) + PPi + AMP + 2 H+ | cytosol | 6.1.1.3 | gvg:HMPREF0421_20690 | -
Histidyl-tRNA synthetase | L-Histidine + tRNA(His) + ATP <-> L-Histidyl-tRNA(His) + PPi + AMP + H+ | cytosol | 6.1.1.21 | gva:HMPREF0424_0784 | -
L-Proline:tRNA(Pro) ligase (AMP-forming) | tRNA(Pro) + ATP + L-Proline <-> L-Prolyl-tRNA(Pro) + PPi + AMP + 2 H+ | cytosol | 6.1.1.15 | gvh:HMPREF9231_0633 | -
L-Cysteine:tRNA(Cys) ligase (AMP-forming) | tRNA(Cys) + ATP + L-Cysteine <-> L-Cysteinyl-tRNA(Cys) + PPi + AMP + H+ | cytosol | 6.1.1.16 | gva:HMPREF0424_0329 | -
L-Aspartate:tRNAAsp ligase (AMP-forming) | tRNA(Asn) + ATP + L-Aspartate <-> Asp-tRNA(Asn) + PPi + AMP | cytosol | 6.1.1.23 | - | -
Asp-tRNA(Asn):L-glutamine amido-ligase (ADP-forming) | Asn-tRNA(Asn) + ADP + Phosphate + L-Glutamate + 2 H+ <-> Asp-tRNA(Asn) + H2O + ATP + L-Glutamine | cytosol | 6.3.5.6 | gvg:HMPREF0421_20063 or gvg:HMPREF0421_20065 or gvg:HMPREF0421_20064 or nac:AQV86_03005 | -
Glu-Trna(Gln):L-Glutamine Amido-Ligase(Adp-Forming) | Glu-tRNA(Gln) + H2O + ATP + L-Glutamine <-> Gln-tRNA(Gln) + ADP + Phosphate + L-Glutamate + H+ | cytosol | 6.3.5.7 | gvg:HMPREF0421_20063 or gvg:HMPREF0421_20065 or gvg:HMPREF0421_20064 or nac:AQV86_03005 | -
Glutamate-Trna Ligase (Glutamyl-Trna Synthetase) (Glurs), Putative | tRNA(Gln) + ATP + L-Glutamate <-> PPi + AMP + Glu-tRNA(Gln) | cytosol | 6.1.1.24 | - | -